A KEGG organism pathway
Organism: Luteolibacter sp. Populi (Prokaryotes > Bacteria > Verrucomicrobiota > Luteolibacter)
Projected from a reference pathway through KEGG orthologs, so not all of it need apply to this organism.
Only part of this genome's gene assignments is listed here.

Reaction sequence 1:
1. beta-D-Glucose 6-phosphate => D-Glucono-1,5-lactone 6-phosphate. beta-D-Glucose 6-phosphate + NADP+ <=> D-Glucono-1,5-lactone 6-phosphate + NADPH + H+ (R02736, EC 1.1.1.363, 1.1.1.49). Catalysed by glucose-6-phosphate 1-dehydrogenase: zwf (ABWK72_02670). Alternatively: beta-D-Glucose 6-phosphate + NAD+ <=> D-Glucono-1,5-lactone 6-phosphate + NADH + H+ (R10907, EC 1.1.1.363). Catalysed by glucose-6-phosphate 1-dehydrogenase: zwf.
2. D-Glucono-1,5-lactone 6-phosphate => 6-Phospho-D-gluconate. D-Glucono-1,5-lactone 6-phosphate + H2O <=> 6-Phospho-D-gluconate (R02035, EC 3.1.1.31). Catalysed by 6-phosphogluconolactonase: ABWK72_26940.
3. 6-Phospho-D-gluconate => D-Ribulose 5-phosphate. 6-Phospho-D-gluconate + NADP+ <=> D-Ribulose 5-phosphate + CO2 + NADPH + H+ (R01528, EC 1.1.1.44). Catalysed by 6-phosphogluconate dehydrogenase: gnd (ABWK72_20000). Alternatively: 6-Phospho-D-gluconate + NAD+ <=> D-Ribulose 5-phosphate + CO2 + NADH + H+ (R10221, EC 1.1.1.343). Catalysed by 6-phosphogluconate dehydrogenase: gnd.
4. D-Ribulose 5-phosphate <=> D-Xylulose 5-phosphate (R01529, EC 5.1.3.1). Catalysed by ribulose-phosphate 3-epimerase: rpe (ABWK72_18935).
5. From the product of step 3: D-Ribulose 5-phosphate <=> D-Ribose 5-phosphate. D-Ribose 5-phosphate <=> D-Ribulose 5-phosphate (R01056, EC 5.3.1.6). Catalysed by ribose 5-phosphate isomerase B: rpiB (ABWK72_13660).
6. D-Ribose 5-phosphate + D-Xylulose 5-phosphate <=> Sedoheptulose 7-phosphate + D-Glyceraldehyde 3-phosphate. Sedoheptulose 7-phosphate + D-Glyceraldehyde 3-phosphate <=> D-Ribose 5-phosphate + D-Xylulose 5-phosphate (R01641, EC 2.2.1.1). Catalysed by transketolase: tkt (ABWK72_15160).
7. Sedoheptulose 7-phosphate + D-Glyceraldehyde 3-phosphate <=> D-Erythrose 4-phosphate + D-Fructose 6-phosphate (R08575, EC 2.2.1.2). Catalysed by transaldolase: tal (ABWK72_23235).
8. D-Erythrose 4-phosphate + D-Xylulose 5-phosphate <=> D-Fructose 6-phosphate + D-Glyceraldehyde 3-phosphate. D-Fructose 6-phosphate + D-Glyceraldehyde 3-phosphate <=> D-Erythrose 4-phosphate + D-Xylulose 5-phosphate (R01067, EC 2.2.1.1). Catalysed by transketolase: tkt.
9. D-Fructose 6-phosphate <=> alpha-D-Glucose 6-phosphate. alpha-D-Glucose 6-phosphate <=> D-Fructose 6-phosphate (R13199, EC 5.3.1.9). Catalysed by glucose-6-phosphate isomerase: ABWK72_07495.
10. alpha-D-Glucose 6-phosphate <=> beta-D-Glucose 6-phosphate (R02739, EC 5.3.1.9). Catalysed by glucose-6-phosphate isomerase: ABWK72_07495.

Further reactions:
* D-Fructose 1,6-bisphosphate <=> D-Glyceraldehyde 3-phosphate. D-Fructose 1,6-bisphosphate <=> Glycerone phosphate + D-Glyceraldehyde 3-phosphate (R01068, EC 4.1.2.13). Catalysed by fructose-bisphosphate aldolase, class II: fbaA (ABWK72_14315).
* 2-Dehydro-3-deoxy-6-phospho-D-gluconate <=> D-Glyceraldehyde 3-phosphate + Pyruvate (R05605, EC 4.1.2.14). Catalysed by 2-dehydro-3-deoxyphosphogluconate aldolase / (4S)-4-hydroxy-2-oxoglutarate aldolase: eda (ABWK72_01520).
* D-Fructose 1,6-bisphosphate => D-Fructose 6-phosphate. D-Fructose 1,6-bisphosphate + H2O <=> D-Fructose 6-phosphate + Orthophosphate (R00762, EC 3.1.3.11). Catalysed by fructose-1,6-bisphosphatase II: glpX (ABWK72_03855).
* alpha-D-Glucose 6-phosphate <=> beta-D-Fructose 6-phosphate (R02740, EC 5.3.1.9). Catalysed by glucose-6-phosphate isomerase: ABWK72_07495.
* D-Gluconic acid => 6-Phospho-D-gluconate. ATP + D-Gluconic acid <=> ADP + 6-Phospho-D-gluconate (R01737, EC 2.7.1.12). Catalysed by gluconokinase: ABWK72_09380.
* 2-Deoxy-D-ribose 5-phosphate <=> D-Glyceraldehyde 3-phosphate. 2-Deoxy-D-ribose 5-phosphate <=> D-Glyceraldehyde 3-phosphate + Acetaldehyde (R01066, EC 4.1.2.4). Catalysed by deoxyribose-phosphate aldolase: deoC (ABWK72_20655).

Name of this pathway: Pentose phosphate pathway - Luteolibacter sp. Populi
KEGG pathway lup00030
Class: Metabolism > Carbohydrate metabolism

The pentose phosphate pathway is a process of glucose turnover that produces NADPH as reducing equivalents and pentoses as essential parts of nucleotides. There are two different phases in the pathway. One is irreversible oxidative phase in which glucose-6P is converted to ribulose-5P by oxidative decarboxylation, and NADPH is generated. The other is reversible non-oxidative phase in which phosphorylated sugars are interconverted to generate xylulose-5P, ribulose-5P, and ribose-5P. Phosphoribosyl pyrophosphate (PRPP) formed from ribose-5P is an activated compound used in the biosynthesis of histidine and purine/pyrimidine nucleotides. This pathway map also shows the Entner-Doudoroff pathway where 6-P-gluconate is dehydrated and then cleaved into pyruvate and glyceraldehyde-3P.

Modules complete in this genome:
* Pentose phosphate pathway (Pentose phosphate cycle) (M00004)
* Pentose phosphate pathway, oxidative phase, glucose-6P => ribulose-5P (M00006)
* Pentose phosphate pathway, non-oxidative phase, fructose-6P => ribose-5P (M00007)
